One subsystem of EMBL GEMs Methylovorus glucosetrophus SIP3 4, a genome-scale metabolic model of Methylovorus glucosetrophus SIP3 4: 3 reactions and 3 genes.
The model file names no subsystems; reactions are grouped by the subsystem or pathway that their identifiers have in BiGG, VMH, KEGG or MetaCyc, so a group may be only a fragment of its pathway.

- CMP + CTP ⇌ 2 CDP in the cytosol. Adenylate kinase, encoded by WP_013441405.1.
- CTP + DCMP ⇌ CDP + DCDP in the cytosol. Adenylate kinase, encoded by WP_013441405.1.
- ATP + H+ + Sulfate → Adenosine 5'-phosphosulfate + Diphosphate in the cytosol. Sulfate adenylyltransferase (EC 2.7.7.4), encoded by WP_015830199.1 and WP_041370429.1.

Subsystem: Nucleotides